A KEGG organism pathway
Organism: Burkholderia mallei FMH 23344 (Prokaryotes > Bacteria > Betaproteobacteria > Burkholderia)
Projected from a reference pathway through KEGG orthologs, so not all of it need apply to this organism.

[Genes]
chb (DM51_2769): chitobiase [K12373; EC 3.2.1.52]
DM51_3020: putative beta-mannosidase [K01192; EC 3.2.1.25]

Name of this pathway: Other glycan degradation - Burkholderia mallei FMH 23344
KEGG pathway bmaf00511
Class: Metabolism > Glycan biosynthesis and metabolism
